Membrane Lipid Metabolism in Gemella haemolysans ATCC 10379
Subsystem of EMBL GEMs Gemella haemolysans ATCC 10379, a genome-scale metabolic model of Gemella haemolysans ATCC 10379. It holds 16 reactions and 2 genes.
The model file names no subsystems; reactions are grouped by the subsystem or pathway that their identifiers have in BiGG, VMH, KEGG or MetaCyc, so a group may be only a fragment of its pathway.

reaction | equation | compartment | EC | gene rule | PMID
ACACT8r: Acetyl-CoA acyltransferase (hexadecanoyl-CoA), (r) | 3-Oxooctadecanoyl-CoA + Coenzyme A ⇌ Acetyl-CoA + Palmitoyl-CoA (n-C16:0CoA) | cytosol | - | - | -
ACACT1r: Acetyl-CoA C-acetyltransferase | 2 Acetyl-CoA ⇌ Acetoacetyl-CoA + Coenzyme A | cytosol | 2.3.1.9 | F4V11_RS03630 [WP_003144101_1] | -
ACACT2r: Acetyl-CoA C-acyltransferase (butanoyl-CoA) (r) | Acetyl-CoA + Butanoyl-CoA ⇌ 3-Oxohexanoyl-CoA + Coenzyme A | cytosol | 2.3.1.9 | F4V11_RS03630 [WP_003144101_1] | -
ACACT3r: Acetyl-CoA C-acyltransferase (hexanoyl-CoA) (r) | Acetyl-CoA + Hexanoyl-CoA (n-C6:0CoA) ⇌ 3-Oxooctanoyl-CoA + Coenzyme A | cytosol | 2.3.1.9 | - | -
ACCOAC: Acetyl-CoA carboxylase | Acetyl-CoA + ATP + Bicarbonate → ADP + H+ + Malonyl-CoA + Phosphate | cytosol | 6.4.1.2 | - | -
MCOATA: Malonyl-CoA-ACP transacylase | Acyl carrier protein + Malonyl-CoA ⇌ Coenzyme A + Malonyl-[acyl-carrier protein] | cytosol | 2.3.1.86 | - | -
KAS15: Beta-ketoacyl-ACP synthase (2) | Acetyl-CoA + H+ + Malonyl-[acyl-carrier protein] → Acetoacetyl-ACP + CO2 + Coenzyme A | cytosol | 2.3.1.180 | - | -
KAS16: 3-hydroxy-myristoyl-ACP synthesis | Dodecanoyl-ACP (n-C12:0ACP) + 2 H+ + Malonyl-[acyl-carrier protein] + Nicotinamide adenine dinucleotide phosphate - reduced → (R)-3-Hydroxytetradecanoyl-[acyl-carrier protein] + Acyl carrier protein + CO2 + Nicotinamide adenine dinucleotide phosphate | cytosol | - | - | -
ACOATA: Acetyl-CoA ACP transacylase | Acyl carrier protein + Acetyl-CoA ⇌ Acetyl-ACP + Coenzyme A | cytosol | 2.3.1.86 | grdC [WP_003144631_1] | -
MACPD: Malonyl-ACP decarboxylase | H+ + Malonyl-[acyl-carrier protein] → Acetyl-ACP + CO2 | cytosol | 4.1.1.87 | - | -
ACOAD1f: Acyl-CoA dehydrogenase (butanoyl-CoA) | Butanoyl-CoA + Flavin adenine dinucleotide oxidized ⇌ Crotonoyl-CoA + Flavin adenine dinucleotide reduced | cytosol | 1.3.99.3 | - | -
ACOAD2f: Acyl-CoA dehydrogenase (hexanoyl-CoA) | Flavin adenine dinucleotide oxidized + Hexanoyl-CoA (n-C6:0CoA) ⇌ Flavin adenine dinucleotide reduced + Trans-Hex-2-enoyl-CoA | cytosol | 1.3.99.3 | - | -
ACOAD8f: Acyl-CoA dehydrogenase (octadecanoyl-CoA) | Flavin adenine dinucleotide oxidized + Stearoyl-CoA (n-C18:0CoA) ⇌ Flavin adenine dinucleotide reduced + Trans-Octadec-2-enoyl-CoA | cytosol | - | - | -
CTECOAI8: 3-cis-2-trans-enoyl-CoA isomerase | Octadecenoyl-CoA (n-C18:1CoA) ⇌ Trans-Octadec-2-enoyl-CoA | cytosol | 5.3.3.8 | - | -
ECOAH8: 3-hydroxyacyl-CoA dehydratase (3-hydroxyoctadecanoyl-CoA) | (S)-3-Hydroxyoctadecanoyl-CoA ⇌ H2O + Trans-Octadec-2-enoyl-CoA | cytosol | 4.2.1.134 | - | -
HACD8: 3-hydroxyacyl-CoA dehydrogenase (3-oxooctadecanoyl-CoA), peroxisomal | 3-Oxooctadecanoyl-CoA + H+ + Nicotinamide adenine dinucleotide - reduced ⇌ (S)-3-Hydroxyoctadecanoyl-CoA + Nicotinamide adenine dinucleotide | cytosol | 1.1.1.35 | - | -